# Cardiolipin Biosynthesis CL(22:5(4Z,7Z,10Z,13Z,16Z)/22:5(4Z,7Z,10Z,13Z,16Z)/22:5(4Z,7Z,10Z,13Z,16Z)/22:5(4Z,7Z,10Z,13Z,16Z)) (SMP0080170, PW081186)

Organism: Bos taurus
Category: Metabolic

## Reactions
1. NADH + Dihydroxyacetone phosphate + Hydrogen Ion => NAD + Glycerol 3-phosphate; catalysed by Glycerol-3-phosphate dehydrogenase [NAD(+)], cytoplasmic (GPD1)
2. Osbondoyl-CoA + Glycerol 3-phosphate => Coenzyme A + LPA(22:5(4Z,7Z,10Z,13Z,16Z)/0:0); catalysed by Dihydroxyacetone phosphate acyltransferase (GNPAT)
3. Osbondoyl-CoA + LPA(22:5(4Z,7Z,10Z,13Z,16Z)/0:0) => Coenzyme A + PA(22:5(4Z,7Z,10Z,13Z,16Z)/22:5(4Z,7Z,10Z,13Z,16Z)); catalysed by 1-acyl-sn-glycerol-3-phosphate acyltransferase delta (AGPAT4)
4. Transport: PA(22:5(4Z,7Z,10Z,13Z,16Z)/22:5(4Z,7Z,10Z,13Z,16Z)) [Mitochondrial Outer Membrane] => PA(22:5(4Z,7Z,10Z,13Z,16Z)/22:5(4Z,7Z,10Z,13Z,16Z)) [Mitochondrial Inner Membrane]
5. Cytidine triphosphate + PA(22:5(4Z,7Z,10Z,13Z,16Z)/22:5(4Z,7Z,10Z,13Z,16Z)) => CDP-DG(22:5(4Z,7Z,10Z,13Z,16Z)/22:5(4Z,7Z,10Z,13Z,16Z)) + Pyrophosphate; catalysed by Phosphatidate cytidylyltransferase 2 (CDS2); EC 2.7.7.41
6. CDP-DG(22:5(4Z,7Z,10Z,13Z,16Z)/22:5(4Z,7Z,10Z,13Z,16Z)) + Glycerol 3-phosphate => Cytidine monophosphate + PGP(22:5(4Z,7Z,10Z,13Z,16Z)/22:5(4Z,7Z,10Z,13Z,16Z)); catalysed by CDP-diacylglycerol--glycerol-3-phosphate 3-phosphatidyltransferase, mitochondrial (PGS1); EC 2.7.8.5
7. Water + PGP(22:5(4Z,7Z,10Z,13Z,16Z)/22:5(4Z,7Z,10Z,13Z,16Z)) => Phosphate + PG(22:5(4Z,7Z,10Z,13Z,16Z)/22:5(4Z,7Z,10Z,13Z,16Z)); catalysed by Protein tyrosine phosphatase, mitochondrial 1 (PTPMT1)
8. CDP-DG(22:5(4Z,7Z,10Z,13Z,16Z)/22:5(4Z,7Z,10Z,13Z,16Z)) + PG(22:5(4Z,7Z,10Z,13Z,16Z)/22:5(4Z,7Z,10Z,13Z,16Z)) => Cytidine monophosphate + CL(22:5(4Z,7Z,10Z,13Z,16Z)/22:5(4Z,7Z,10Z,13Z,16Z)/22:5(4Z,7Z,10Z,13Z,16Z)/22:5(4Z,7Z,10Z,13Z,16Z)); catalysed by CRLS1 protein (CRLS1)

## Linked pathways
Glycolysis via Dihydroxyacetone phosphate

## Proteins
Glycerol-3-phosphate dehydrogenase [NAD(+)], cytoplasmic (GPD1, Q5EA88); Phosphatidate cytidylyltransferase 2 (CDS2, A0JNC1); Dihydroxyacetone phosphate acyltransferase (GNPAT, A4IF87); CDP-diacylglycerol--glycerol-3-phosphate 3-phosphatidyltransferase, mitochondrial (PGS1, Q2KJ28); CRLS1 protein (CRLS1, A5PJS7); Protein tyrosine phosphatase, mitochondrial 1 (PTPMT1, Q2NKZ7); 1-acyl-sn-glycerol-3-phosphate acyltransferase delta (AGPAT4, Q5E9R2)

## Metabolites
CDP-DG(22:5(4Z,7Z,10Z,13Z,16Z)/22:5(4Z,7Z,10Z,13Z,16Z)); CL(22:5(4Z,7Z,10Z,13Z,16Z)/22:5(4Z,7Z,10Z,13Z,16Z)/22:5(4Z,7Z,10Z,13Z,16Z)/22:5(4Z,7Z,10Z,13Z,16Z)); Coenzyme A; Cytidine monophosphate; Cytidine triphosphate; Dihydroxyacetone phosphate; Glycerol 3-phosphate; Hydrogen Ion; LPA(22:5(4Z,7Z,10Z,13Z,16Z)/0:0); NAD; NADH; Osbondoyl-CoA; PA(22:5(4Z,7Z,10Z,13Z,16Z)/22:5(4Z,7Z,10Z,13Z,16Z)); PG(22:5(4Z,7Z,10Z,13Z,16Z)/22:5(4Z,7Z,10Z,13Z,16Z)); PGP(22:5(4Z,7Z,10Z,13Z,16Z)/22:5(4Z,7Z,10Z,13Z,16Z)); Phosphate; Pyrophosphate; Water

## Summary
Cardiolipin (CL) is an important component of the inner mitochondrial membrane where it constitutes about 20% of the total lipid composition. It is essential for the optimal function of numerous enzymes that are involved in mitochondrial energy metabolism. (Wikipedia) Cardiolipin biosynthesis occurs mainly in the mitochondria, but there also exists an alternative synthesis route for CDP-diacylglycerol that takes place in the endoplasmic reticulum. This second route may supplement this pathway. All membrane-localized enzymes are coloured dark green in the image. First, dihydroxyacetone phosphate (or glycerone phosphate) from glycolysis is used by the cytosolic enzyme glycerol-3-phosphate dehydrogenase [NAD(+)] to synthesize sn-glycerol 3-phosphate. Second, the mitochondrial outer membrane enzyme glycerol-3-phosphate acyltransferase esterifies an acyl-group to the sn-1 position of sn-glycerol 3-phosphate to form 1-acyl-sn-glycerol 3-phosphate (lysophosphatidic acid or LPA). Third, the enzyme 1-acyl-sn-glycerol-3-phosphate acyltransferase converts LPA into phosphatidic acid (PA or 1,2-diacyl-sn-glycerol 3-phosphate) by esterifying an acyl-group to the sn-2 position of the glycerol backbone. PA is then transferred to the inner mitochondrial membrane to continue cardiolipin synthesis. Fourth, magnesium-dependent phosphatidate cytidylyltransferase catalyzes the conversion of PA into CDP-diacylglycerol. Fifth, CDP-diacylglycerol--glycerol-3-phosphate 3-phosphatidyltransferase synthesizes phosphatidylglycerophosphate (PGP). Sixth, phosphatidylglycerophosphatase and protein-tyrosine phosphatase dephosphorylates PGP to form phosphatidylglycerol (PG). Last, cardiolipin synthase catalyzes the synthesis of cardiolipin by transferring a phosphatidyl group from a second CDP-diacylglycerol to PG. It requires a divalent metal cation cofactor.